Aminosugar metabolism in Campylobacter jejuni subsp jejuni 55037
Subsystem of AGORA2 Campylobacter jejuni subsp jejuni 55037, a genome-scale metabolic model of Campylobacter jejuni subsp jejuni 55037, version 2.01. It holds 12 reactions and 17 genes.

1. N-Acetylneuraminate 9-Phosphate Pyruvate-Lyase (Pyruvate-Phosphorylating), EC 2.5.1.57
   N-acetyl-D-mannosamine 6-phosphate(2-) + H2O + Phosphoenolpyruvate -> N-Acetylneuraminate 9-phosphate + phosphate  (cytosol)
   Genes: WP_002866117.1

2. UDPglucosamine 4-epimerase
   UDP-glucosamine <-> UDP-galactosamine  (cytosol)
   Genes: WP_002877060.1 or CJE12_RS00515 or CJE12_RS03510 or CJE12_RS05655

3. Glutamine-Fructose-6-Phosphate Transaminase, EC 2.6.1.16
   D-Fructose 6-phosphate + L-glutamine -> D-Glucosamine 6-phosphate + L-glutamate  (cytosol)
   Genes: 889218.3.864.peg

4. UDP-N-Acetylglucosamine Diphosphorylase, EC 2.7.7.23
   N-Acetyl-D-glucosamine 1-phosphate + H+ + UTP -> Diphosphate + UDP-N-acetyl-alpha-D-glucosamine(2-)  (cytosol)
   Genes: 889218.3.696_5_4.peg

5. UDP-N-acetylglucosamine 2-epimerase, EC 5.1.3.14
   UDP-N-acetyl-alpha-D-glucosamine(2-) <-> UDP-N-acetyl-D-mannosamine  (cytosol)
   Genes: WP_002878269.1 or CJE12_RS00390

6. UDP-N-acetyl-D-glucosamine 2-epimerase (Hydrolysis), EC 3.2.1.183, 5.1.3.14, 5.1.3.7
   H2O + UDP-N-acetyl-alpha-D-glucosamine(2-) <-> N-acetyl-D-mannosamine + H+ + UDP  (cytosol)
   Genes: CJE12_RS00390 or WP_002878269.1

7. N-acetylneuraminate synthase, EC 2.5.1.56, 4.1.3.19
   N-acetyl-D-mannosamine + H2O + Phosphoenolpyruvate -> N-acetylneuraminate + phosphate  (cytosol)
   Genes: WP_002878267.1 or WP_002866117.1

8. CMP Sialic Acid Synthase, EC 2.7.7.43
   N-acetylneuraminate + CTP -> CMP-N-acetyl-beta-neuraminate(2-) + Diphosphate  (cytosol)
   Genes: CJE12_RS03530

9. UDP-N-Acetylglucosamine 4-Epimerase, EC 5.1.3.7
   UDP-N-acetyl-alpha-D-glucosamine(2-) <-> UDP-N-acetyl-D-galactosamine(2-)  (cytosol)
   Genes: WP_002877060.1 or CJE12_RS00515 or CJE12_RS05655 or CJE12_RS03510

10. UDP-N-acetylglucosamine acyltransferase, EC 2.3.1.129
   (R)-3-Hydroxytetradecanoyl-[acyl-carrier protein] + UDP-N-acetyl-alpha-D-glucosamine(2-) <-> acyl carrier protein + UDP-3-O-(3-hydroxytetradecanoyl)-N-acetylglucosamine  (cytosol)
   Genes: WP_002861057.1 or CJE12_RS01660

11. UDP-N-acetylglucosamine 1-carboxyvinyltransferase (EC 2.5.1.7)
   Phosphoenolpyruvate + UDP-N-acetyl-alpha-D-glucosamine(2-) <-> phosphate + UDP-N-acetyl-3-O-(1-carboxyvinyl)-D-glucosamine  (cytosol)
   Genes: WP_002866936.1 or CJE12_RS04575

12. UDPgalactopyranose mutase, EC 5.4.99.9
   UDP-D-galactose(2-) -> UDP-D-galacto-1,4-furanose  (cytosol)
   Genes: WP_002877400.1 or CJE12_RS03515

Genes: WP_002866117.1, WP_002878267.1, CJE12_RS03530, WP_002877060.1, CJE12_RS00515, CJE12_RS03510, CJE12_RS05655, 889218.3.864.peg, WP_002878269.1, CJE12_RS00390, WP_002861057.1, CJE12_RS01660, WP_002866936.1, CJE12_RS04575, 889218.3.696_5_4.peg, WP_002877400.1, CJE12_RS03515